SRR9205972.asm1 (Gibbons-Lab/2021_microbiome_course_data): Nucleotide Salvage Pathway
Organism: an organism or community that the file does not name
102 reactions and 45 genes.
The model file names no subsystems; reactions are grouped by the subsystem or pathway that their identifiers have in BiGG, VMH, KEGG or MetaCyc, so a group may be only a fragment of its pathway.

reaction | equation | compartment | EC | gene rule | PMID
3NTD2pp: 3'-nucleotidase (UMP) (periplasm) | 3 UMP + H2O -> Phosphate + Uridine | periplasm | 3.1.3.6 | k141_32_146 | -
3NTD4pp: 3'-nucleotidase (CMP) (periplasm) | 3 CMP + H2O -> Cytidine + Phosphate | periplasm | 3.1.3.6 | k141_32_146 or k141_69_63 | -
3NTD7pp: 3'-nucleotidase (AMP) (periplasm) | 3 AMP + H2O -> Adenosine + Phosphate | periplasm | 3.1.3.6 | k141_32_146 or k141_69_63 | -
3NTD9pp: 3'-nucleotidase (GMP) (periplasm) | Guanosine 3 phosphate + H2O -> Guanosine + Phosphate | periplasm | 3.1.3.6 | k141_32_146 | -
ADK1: Adenylate kinase | AMP + ATP <-> 2 ADP | cytosol | 2.7.4.3 | k141_5_271 | -
ADK3: Adentylate kinase (GTP) | AMP + GTP <-> ADP + GDP | cytosol | 2.7.4.10, 2.7.4.4 | k141_53_161 or k141_5_271 | -
ADPRDP: ADPribose diphosphatase | ADPribose + H2O -> AMP + 2 H+ + Alpha-D-Ribose 5-phosphate | cytosol | 3.6.1.13 | k141_14_14 or k141_19_2 | -
AP4AS: Ap4A synthetase | 2 ATP + H+ -> P1,P4-Bis(5'-adenosyl) tetraphosphate + Diphosphate | cytosol | 2.7.7 | k141_69_160 | -
AP4AH: Ap4A hydrolase | P1,P4-Bis(5'-adenosyl) tetraphosphate + H2O -> 2 ADP + 2 H+ | cytosol | 3.6.1.41 | - | -
ATPHs: ATP amine hydrolysis (spontaneous) | ATP + H2O + H+ -> ITP + Ammonium | cytosol | 3.5.4.17, 3.5.4.18 | none (spontaneous) | -
ADK4: Adentylate kinase (ITP) | AMP + ITP <-> ADP + IDP | cytosol | - | k141_5_271 | -
NTP10: Nucleoside-triphosphatase (ITP) | H2O + ITP -> H+ + IDP + Phosphate | cytosol | 3.6.1.5 | k141_5_64 | -
NTPP9: Nucleoside triphosphate pyrophosphorylase (itp) | H2O + ITP -> H+ + IMP + Diphosphate | cytosol | 3.6.1.-, 3.6.1.8, 3.6.1.9 | k141_53_63 or k141_63_101 | -
NTD11: 5'-nucleotidase (IMP) | H2O + IMP -> Inosine + Phosphate | cytosol | 3.1.3.5, 3.1.3.99 | k141_69_63 | -
PUNP5: Purine-nucleoside phosphorylase (Inosine) | Inosine + Phosphate <-> Hypoxanthine + Alpha-D-Ribose 1-phosphate | cytosol | 2.4.2.1, 2.4.2.15 | k141_32_24 or k141_53_23 | -
HXPRT: Hypoxanthine phosphoribosyltransferase (Hypoxanthine) | Hypoxanthine + 5-Phospho-alpha-D-ribose 1-diphosphate -> IMP + Diphosphate | cytosol | 2.4.2.8 | k141_13_52 | -
PUNP6: Purine-nucleoside phosphorylase (Deoxyinosine) | Deoxyinosine + Phosphate <-> 2-Deoxy-D-ribose 1-phosphate + Hypoxanthine | cytosol | 2.4.2.1, 2.4.2.4 | k141_32_24 or k141_53_23 | -
DURIPP: Deoxyuridine phosphorylase | Deoxyuridine + Phosphate <-> 2-Deoxy-D-ribose 1-phosphate + Uracil | cytosol | 2.4.2.1, 2.4.2.2, 2.4.2.3, 2.4.2.4 | k141_32_24 or k141_53_23 | -
PUNP2: Purine-nucleoside phosphorylase (Deoxyadenosine) | Deoxyadenosine + Phosphate <-> 2-Deoxy-D-ribose 1-phosphate + Adenine | cytosol | 2.4.2.1 | k141_32_24 or k141_53_23 | -
PUNP4: Purine-nucleoside phosphorylase (Deoxyguanosine) | Deoxyguanosine + Phosphate <-> 2-Deoxy-D-ribose 1-phosphate + Guanine | cytosol | 2.4.2.1, 2.4.2.4 | k141_32_24 or k141_53_23 | -
TMDPP: Thymidine phosphorylase | Phosphate + Thymidine <-> 2-Deoxy-D-ribose 1-phosphate + Thymine | cytosol | 2.4.2.2, 2.4.2.4 | k141_32_24 | -
GUAD: Guanine deaminase | Guanine + H2O + H+ -> Ammonium + Xanthine | cytosol | 3.5.4.3 | k141_46_248 | -
PUNP7: Purine-nucleoside phosphorylase (Xanthosine) | Phosphate + Xanthosine <-> Alpha-D-Ribose 1-phosphate + Xanthine | cytosol | 2.4.2.-, 2.4.2.1 | k141_32_24 or k141_53_23 | -
PUNP1: Purine-nucleoside phosphorylase (Adenosine) | Adenosine + Phosphate <-> Adenine + Alpha-D-Ribose 1-phosphate | cytosol | 2.4.2.1 | k141_32_24 or k141_53_23 | -
ADPT: Adenine phosphoribosyltransferase | Adenine + 5-Phospho-alpha-D-ribose 1-diphosphate -> AMP + Diphosphate | cytosol | 2.4.2.7, 2.4.2.8 | k141_13_52 or k141_3_186 | -
PUNP3: Purine-nucleoside phosphorylase (Guanosine) | Guanosine + Phosphate <-> Guanine + Alpha-D-Ribose 1-phosphate | cytosol | 2.4.2.1, 2.4.2.15 | k141_32_24 or k141_53_23 | -
GUAPRT: Guanine phosphoribosyltransferase | Guanine + 5-Phospho-alpha-D-ribose 1-diphosphate -> GMP + Diphosphate | cytosol | 2.4.2.22, 2.4.2.7, 2.4.2.8 | k141_13_52 or k141_3_186 | -
GK1: Guanylate kinase (GMP:ATP) | ATP + GMP <-> ADP + GDP | cytosol | 2.7.4.8 | k141_47_9 or k141_53_161 | -
NTD9: 5'-nucleotidase (GMP) | GMP + H2O -> Guanosine + Phosphate | cytosol | 3.1.3.5 | k141_5_264 or k141_69_63 | -
PYNP2r: Pyrimidine-nucleoside phosphorylase (uracil) | Phosphate + Uridine <-> Alpha-D-Ribose 1-phosphate + Uracil | cytosol | 2.4.2.2, 2.4.2.3 | k141_53_23 | -
UPPRT: Uracil phosphoribosyltransferase | 5-Phospho-alpha-D-ribose 1-diphosphate + Uracil -> Diphosphate + UMP | cytosol | 2.4.2.9 | k141_54_30 | -
NTD2: 5'-nucleotidase (UMP) | H2O + UMP -> Phosphate + Uridine | cytosol | 3.1.3.5 | k141_5_264 or k141_69_63 | -
URIK1: Uridine kinase  ATPUridine | ATP + Uridine -> ADP + H+ + UMP | cytosol | 2.7.1.213, 2.7.1.48 | k141_5_263 or k141_65_32 | -
UMPK: UMP kinase | ATP + UMP <-> ADP + UDP | cytosol | 2.7.4.14, 2.7.4.22, 2.7.4.4 | k141_32_13 or k141_54_43 or k141_5_271 or k141_5_78 or (k141_54_43 and k141_5_78) | -
URIK2: Uridine kinase (GTP:Uridine) | GTP + Uridine -> GDP + H+ + UMP | cytosol | 2.7.1.48 | k141_5_263 or k141_65_32 | -
XPPT: Xanthine phosphoribosyltransferase | 5-Phospho-alpha-D-ribose 1-diphosphate + Xanthine -> Diphosphate + Xanthosine 5'-phosphate | cytosol | 2.4.2.22, 2.4.2.8 | k141_13_52 | -
NTD10: 5'-nucleotidase (XMP) | H2O + Xanthosine 5'-phosphate -> Phosphate + Xanthosine | cytosol | 3.1.3.5 | k141_5_264 or k141_69_63 | -
CSND: Cytosine deaminase | Cytosine + H2O + H+ -> Ammonium + Uracil | cytosol | 3.5.4.1 | k141_48_35 | -
CYTK1: Cytidylate kinase (CMP) | ATP + CMP <-> ADP + CDP | cytosol | 2.7.4.14, 2.7.4.25 | k141_32_13 or k141_54_43 | -
NDPK3: Nucleoside-diphosphate kinase (ATP:CDP) | ATP + CDP <-> ADP + CTP | cytosol | 2.7.4.6 | k141_5_271 | -
NTP5: Nucleoside-triphosphatase (CTP) | CTP + H2O -> CDP + H+ + Phosphate | cytosol | 3.6.1.15, 3.6.1.5 | k141_5_64 | -
PYK4: Pyruvate kinase(4) | CDP + H+ + Phosphoenolpyruvate -> CTP + Pyruvate | cytosol | 2.7.1.40 | k141_13_57 | -
NTPP4: Nucleoside triphosphate pyrophosphorylase (ctp) | CTP + H2O -> CMP + H+ + Diphosphate | cytosol | 3.6.1.65, 3.6.1.8, 3.6.1.9 | k141_53_63 or k141_64_168 | -
RNTR3: Ribonucleoside triphosphate reductase  CTP | CTP + Reduced thioredoxin -> DCTP + H2O + Oxidized thioredoxin | cytosol | 1.17.4.2 | k141_46_197 or k141_53_36 | -
DCTPD: DCTP deaminase | DCTP + H2O + H+ -> DUTP + Ammonium | cytosol | 3.5.4.13 | k141_32_27 | -
DUTPDP: DUTP diphosphatase | DUTP + H2O -> DUMP + H+ + Diphosphate | cytosol | 3.6.1.-, 3.6.1.23, 3.6.1.9 | k141_53_63 or k141_63_101 or k141_64_168 | -
NTD1: 5'-nucleotidase (dUMP) | DUMP + H2O -> Deoxyuridine + Phosphate | cytosol | 3.1.3.5, 3.1.3.89 | k141_5_264 or k141_69_63 | -
DURIK1: Deoxyuridine kinase (ATP:Deoxyuridine) | ATP + Deoxyuridine -> ADP + DUMP + H+ | cytosol | 2.7.1.145, 2.7.1.21 | k141_54_98 | -
TMDS: Thymidylate synthase | DUMP + 5,10-Methylenetetrahydrofolate -> 7,8-Dihydrofolate + DTMP | cytosol | 2.1.1.45 | k141_3_89 | -
DTMPK: DTMP kinase | ATP + DTMP <-> ADP + DTDP | cytosol | 2.7.4.12, 2.7.4.13, 2.7.4.9 | k141_47_9 | -
NDPK4: Nucleoside-diphosphate kinase (ATP:dTDP) | ATP + DTDP <-> ADP + DTTP | cytosol | 2.7.4.6 | k141_5_271 | -
NTPP7: Nucleoside triphosphate pyrophosphorylase (dttp) | DTTP + H2O -> DTMP + H+ + Diphosphate | cytosol | 3.6.1.19, 3.6.1.9 | k141_53_63 or k141_64_168 or k141_69_17 | -
NTD5: 5'-nucleotidase (dTMP) | DTMP + H2O -> Phosphate + Thymidine | cytosol | 3.1.3.35, 3.1.3.5, 3.1.3.89 | k141_5_264 or k141_69_63 | -
TMDK1: Thymidine kinase (ATP:thymidine) | ATP + Thymidine -> ADP + DTMP + H+ | cytosol | 2.7.1.145, 2.7.1.21 | k141_47_9 or k141_54_98 | -
URIDK2r: Uridylate kinase (dUMP) | ATP + DUMP <-> ADP + DUDP | cytosol | 2.7.4.13, 2.7.4.4, 2.7.4.9 | k141_47_9 or k141_54_43 or k141_5_271 or k141_5_78 | -
NDPK6: Nucleoside-diphosphate kinase (ATP:dUDP) | ATP + DUDP <-> ADP + DUTP | cytosol | 2.7.4.6 | k141_5_271 | -
NDPK7: Nucleoside-diphosphate kinase (ATP:dCDP) | ATP + DCDP <-> ADP + DCTP | cytosol | 2.7.4.6 | k141_5_271 | -
NTPP3: Nucleoside triphosphate pyrophosphorylase (dctp) | DCTP + H2O -> DCMP + H+ + Diphosphate | cytosol | 3.6.1.12, 3.6.1.65, 3.6.1.9 | k141_53_63 or k141_64_168 | -
CYTK2: Cytidylate kinase (dCMP) | ATP + DCMP <-> ADP + DCDP | cytosol | 2.7.4.13, 2.7.4.14, 2.7.4.25 | k141_54_43 | -
NTD3: 5'-nucleotidase (dCMP) | DCMP + H2O -> Deoxycytidine + Phosphate | cytosol | 3.1.3.5, 3.1.3.89 | k141_5_264 or k141_69_63 | -
DCYTD: Deoxycytidine deaminase | Deoxycytidine + H2O + H+ -> Deoxyuridine + Ammonium | cytosol | 3.5.4.5 | k141_32_27 | -
RNDR3: Ribonucleoside-diphosphate reductase (CDP) | CDP + Reduced thioredoxin -> DCDP + H2O + Oxidized thioredoxin | cytosol | 1.17.4.1 | k141_46_197 or k141_53_36 or k141_5_222 or k141_63_125 or (k141_53_36 and k141_5_222) | -
DGUNC: Diguanylate cyclase | 2 GTP -> Cyclic diguanosine monophosphate + 2 Diphosphate | cytosol | - | k141_15_41 or k141_54_67 or k141_59_96 | -
GTPH1: GTP diphosphohydrolase | GTP + 2 H2O -> GMP + 2 H+ + 2 Phosphate | cytosol | 3.6.1.5 | k141_53_195 | -
GTPHs: GTP amine hydrolysis (spontaneous) | GTP + H2O + H+ -> Ammonium + XTP | cytosol | - | none (spontaneous) | -
NTPP11: Nucleoside triphosphate pyrophosphorylase (xtp) | H2O + XTP -> H+ + Diphosphate + Xanthosine 5'-phosphate | cytosol | 3.6.1.-, 3.6.1.66 | k141_53_63 or k141_63_101 | -
LDGUNPD: Linear diguanylate phosphodiesterase | 5-Phosphoguanylyl(3->5)guanosine + H2O -> 2 GMP + H+ | cytosol | - | - | -
NDPK1: Nucleoside-diphosphate kinase (ATP:GDP) | ATP + GDP <-> ADP + GTP | cytosol | 2.7.4.6 | k141_5_271 | -
NDPK2: Nucleoside-diphosphate kinase (ATP:UDP) | ATP + UDP <-> ADP + UTP | cytosol | 2.7.4.6 | k141_5_271 | -
NTPP8: Nucleoside triphosphate pyrophosphorylase (utp) | H2O + UTP -> H+ + Diphosphate + UMP | cytosol | 3.6.1.8, 3.6.1.9 | k141_53_63 or k141_63_101 or k141_69_17 | -
RNTR4: Ribonucleoside triphosphate reductase  UTP | Reduced thioredoxin + UTP -> DUTP + H2O + Oxidized thioredoxin | cytosol | 1.17.4.2 | k141_46_197 or k141_53_36 | -
NNATr: Nicotinate-nucleotide adenylyltransferase | ATP + H+ + Nicotinate D-ribonucleotide <-> Deamino-NAD+ + Diphosphate | cytosol | 2.7.7.1, 2.7.7.18 | k141_53_162 | -
NTD2pp: 5'-nucleotidase (UMP) | H2O + UMP -> Phosphate + Uridine | periplasm | 3.1.3.5 | k141_32_146 | -
NTD4: 5'-nucleotidase (CMP) | CMP + H2O -> Cytidine + Phosphate | cytosol | 3.1.3.5, 3.1.3.91 | k141_5_264 or k141_69_63 | -
CYTDK1: ATP:cytidine 5'-phosphotransferase | ATP + Cytidine -> ADP + CMP + H+ | cytosol | 2.7.1.213, 2.7.1.48 | k141_5_263 or k141_65_32 | -
CYTDK2: Cytidine kinase (GTP) | Cytidine + GTP -> CMP + GDP + H+ | cytosol | 2.7.1.213, 2.7.1.48 | k141_5_263 or k141_65_32 | -
NTD7: 5'-nucleotidase (AMP) | AMP + H2O -> Adenosine + Phosphate | cytosol | 3.1.3.5 | k141_5_264 or k141_69_63 | -
ADA: Adenosine deaminase | Adenosine + H2O + H+ -> Inosine + Ammonium | cytosol | 3.5.4.4 | k141_48_35 | -
ADNK1: Adenosine kinase | Adenosine + ATP -> ADP + AMP + H+ | cytosol | 2.7.1.20, 2.7.1.74 | k141_3_104 or k141_5_271 | -
NTP3: Nucleoside-triphosphatase (GTP) | GTP + H2O -> GDP + H+ + Phosphate | cytosol | 3.6.1.15, 3.6.1.5, 3.6.5.1, 3.6.5.2, 3.6.5.3, 3.6.5.4, 3.6.5.5, 3.6.5.6 | k141_33_6 or k141_46_108 or k141_54_29 or k141_5_64 or k141_69_127 or (k141_3_55 and k141_63_101 and k141_69_127) | -
NTPP2: Nucleoside triphosphate pyrophosphorylase (gtp) | GTP + H2O -> GMP + H+ + Diphosphate | cytosol | 3.6.1.-, 3.6.1.8, 3.6.1.9 | k141_53_63 or k141_63_101 | -
NTPP6: Nucleoside triphosphate pyrophosphorylase (atp) | ATP + H2O -> AMP + H+ + Diphosphate | cytosol | 3.6.1.8, 3.6.1.9 | k141_53_63 | -
PYK2: Pyruvate kinase(2) | H+ + Phosphoenolpyruvate + UDP -> Pyruvate + UTP | cytosol | 2.7.1.40 | k141_13_57 | -
PYK3: Pyruvate kinase(3) | GDP + H+ + Phosphoenolpyruvate -> GTP + Pyruvate | cytosol | 2.7.1.40 | k141_13_57 | -
RNDR1: Ribonucleoside-diphosphate reductase (ADP) | ADP + Reduced thioredoxin -> DADP + H2O + Oxidized thioredoxin | cytosol | 1.17.4.1 | k141_46_197 or k141_53_36 or k141_5_222 or k141_63_125 or (k141_53_36 and k141_5_222) | -
DADK: Deoxyadenylate kinase | ATP + DAMP <-> ADP + DADP | cytosol | 2.7.4.11, 2.7.4.13, 2.7.4.3 | k141_5_271 | -
NDPK8: Nucleoside-diphosphate kinase (ATP:dADP) | ATP + DADP <-> ADP + DATP | cytosol | 2.7.4.6 | k141_5_271 | -
DATPHs: DATP amine hydrolysis (spontaneous) | DATP + H2O + H+ -> DITP(4-) + Ammonium | cytosol | - | none (spontaneous) | -
NTPP10: Nucleoside triphosphate pyrophosphorylase (ditp) | DITP(4-) + H2O -> DIMP C10H12N4O7P + H+ + Diphosphate | cytosol | 3.6.1.-, 3.6.1.66 | k141_53_63 or k141_63_101 | -
NTD12: 5'-nucleotidase (dIMP) | DIMP C10H12N4O7P + H2O -> Deoxyinosine + Phosphate | cytosol | - | k141_69_63 | -
NTPP5: Nucleoside triphosphate pyrophosphorylase (datp) | DATP + H2O -> DAMP + H+ + Diphosphate | cytosol | 3.6.1.19, 3.6.1.9 | k141_53_63 | -
NTD6: 5'-nucleotidase (dAMP) | DAMP + H2O -> Deoxyadenosine + Phosphate | cytosol | 3.1.3.5, 3.1.3.89 | k141_5_264 or k141_69_63 | -
DADA: Deoxyadenosine deaminase | Deoxyadenosine + H2O + H+ -> Deoxyinosine + Ammonium | cytosol | 3.5.4.4 | k141_48_35 | -
RNDR2: Ribonucleoside-diphosphate reductase (GDP) | GDP + Reduced thioredoxin -> DGDP + H2O + Oxidized thioredoxin | cytosol | 1.17.4.1 | k141_46_197 or k141_53_36 or k141_5_222 or k141_63_125 or (k141_53_36 and k141_5_222) | -
DGK1: Deoxyguanylate kinase (dGMP:ATP) | ATP + DGMP <-> ADP + DGDP | cytosol | 2.7.4.12, 2.7.4.13, 2.7.4.8 | k141_47_9 or k141_53_161 | -
NDPK5: Nucleoside-diphosphate kinase (ATP:dGDP) | ATP + DGDP <-> ADP + DGTP | cytosol | 2.7.4.6 | k141_5_271 | -
NTPP1: Nucleoside triphosphate pyrophosphorylase (dgtp) | DGTP + H2O -> DGMP + H+ + Diphosphate | cytosol | 3.6.1.-, 3.6.1.19, 3.6.1.9 | k141_53_63 or k141_63_101 | -
NTD8: 5'-nucleotidase (dGMP) | DGMP + H2O -> Deoxyguanosine + Phosphate | cytosol | 3.1.3.5, 3.1.3.89 | k141_5_264 or k141_69_63 | -
RNDR4: Ribonucleoside-diphosphate reductase (UDP) | Reduced thioredoxin + UDP -> DUDP + H2O + Oxidized thioredoxin | cytosol | 1.17.4.1 | k141_46_197 or k141_53_36 or k141_5_222 or k141_63_125 or (k141_53_36 and k141_5_222) | -
RNTR1: Ribonucleoside triphosphate reductase  ATP | ATP + Reduced thioredoxin -> DATP + H2O + Oxidized thioredoxin | cytosol | 1.17.4.2 | k141_46_197 or k141_53_36 | -
RNTR2: Ribonucleoside triphosphate reductase  GTP | GTP + Reduced thioredoxin -> DGTP + H2O + Oxidized thioredoxin | cytosol | 1.17.4.2 | k141_46_197 or k141_53_36 | -
RNTR2c: Ribonucleoside-triphosphate reductase (GTP) (flavodoxin) | Flavodoxin (reduced) - obsolete + GTP -> DGTP + Flavodoxin (oxidized) - obsolete + H2O | cytosol | - | - | -

Genes: k141_32_146, k141_69_63, k141_48_35, k141_5_271, k141_53_161, k141_3_104, k141_14_14, k141_19_2, k141_13_52, k141_3_186, k141_69_160, k141_5_263, k141_65_32, k141_32_13, k141_54_43, k141_32_27, k141_47_9, k141_15_41, k141_54_67, k141_59_96, k141_54_98, k141_32_24, k141_53_23, k141_53_63, k141_63_101, k141_64_168, k141_53_195, k141_46_248, k141_53_162, k141_5_264, k141_5_64, k141_33_6, k141_46_108, k141_54_29, k141_69_127, k141_3_55, k141_69_17, k141_13_57, k141_46_197, k141_53_36, k141_5_222, k141_63_125, k141_3_89, k141_5_78, k141_54_30